Purine metabolism in an organism or community that the file does not name
Subsystem of SRR9206344.asm1 (Gibbons-Lab/2021_microbiome_course_data), a genome-scale metabolic model of an organism or community that the file does not name. It holds 8 reactions and 5 genes.
The model file names no subsystems; reactions are grouped by the subsystem or pathway that their identifiers have in BiGG, VMH, KEGG or MetaCyc, so a group may be only a fragment of its pathway.

- DGDP + H+ + Phosphoenolpyruvate → DGTP + Pyruvate in the cytosol. DGTP:pyruvate 2-O-phosphotransferase, cytosol (EC 2.7.1.40), encoded by k141_13_57.
- Allantoin [extracellular space] + H+ [extracellular space] → Allantoin [cytosol] + H+ [cytosol]. Allantoin transport in via proton symport, no gene assigned.
- ADP + ATP + 4 H+ → P1,P3-Bis(5-adenosyl) triphosphate + Diphosphate in the cytosol. AP3S, encoded by k141_51_160.
- H2O + P1,P3-Bis(5-adenosyl) triphosphate → ADP + AMP + 5 H+ in the cytosol. TPHAP, no gene assigned.
- ATP + Deoxyguanosine → ADP + DGMP + H+ in the cytosol. Deoxyguanosine kinase (EC 2.7.1.113, 2.7.1.145, 2.7.1.74), encoded by k141_13_38 or k141_42_162.
- ATP + GTP + 6 H+ → AMP + PppGpp in the cytosol. GDPDPKE, encoded by k141_42_196.
- H2O + PppGpp → GTP + 7 H+ + Diphosphate in the cytosol. PPGPPDPE, encoded by k141_42_196.
- DADP + H+ + Phosphoenolpyruvate → DATP + Pyruvate in the cytosol. DATP:pyruvate O2-phosphotransferase Purine metabolism EC:2.7.1.40, encoded by k141_13_57.

Genes: k141_13_57, k141_51_160, k141_13_38, k141_42_162, k141_42_196